G cgb00260 in Corynebacterium glutamicum ATCC 13032
Subsystem of cglutamicum_growth_product_cost (HamedRst/GEM-engine), a genome-scale metabolic model of Corynebacterium glutamicum ATCC 13032. It holds 22 reactions and 26 genes.

1. Aspartate-semialdehyde dehydrogenase (ASAD), EC 1.2.1.11
   L-Aspartate 4-semialdehyde + Phosphate + NADP+ <-> 4-Phospho-L-aspartate + H+ + NADPH  (cytosol)
   Genes: lcl_NC_006958_1_prot_WP_011013506_1_251

2. Aspartate kinase (ASPK), EC 2.7.2.4
   ATP + L-Aspartate <-> 4-Phospho-L-aspartate + ADP  (cytosol)
   Genes: lcl_NC_006958_1_prot_WP_003855724_1_250

3. Glycerate kinase (GLYCK), EC 2.7.1.31
   ATP + (R)-Glycerate -> H+ + ADP + 3-Phospho-D-glycerate  (cytosol)
   Genes: lcl_NC_006958_1_prot_WP_011014866_1_1973 or lcl_NC_006958_1_prot_WP_080558832_1_1792

4. Phosphoglycerate dehydrogenase (PGCD), EC 1.1.1.95
   NAD+ + 3-Phospho-D-glycerate -> NADH + 3-Phosphohydroxypyruvate + H+  (cytosol)
   Genes: lcl_NC_006958_1_prot_WP_003854094_1_1246

5. Phosphoserine transaminase (PSERT), EC 2.6.1.52
   L-Glutamate + 3-Phosphohydroxypyruvate -> 2-Oxoglutarate + O-Phospho-L-serine  (cytosol)
   Genes: lcl_NC_006958_1_prot_WP_011013913_1_805

6. Phosphoserine phosphatase (L-serine) (PSP_L), EC 3.1.3.3
   O-Phospho-L-serine + H2O -> L-Serine + Phosphate  (cytosol)
   Genes: lcl_NC_006958_1_prot_WP_003855543_1_403 or lcl_NC_006958_1_prot_WP_003856097_1_1504 or lcl_NC_006958_1_prot_WP_003860289_1_2402

7. Glycine hydroxymethyltransferase, reversible (GHMT2r), EC 2.1.2.1
   5,6,7,8-Tetrahydrofolate + L-Serine <-> 5,10-Methylenetetrahydrofolate + Glycine + H2O  (cytosol)
   Genes: lcl_NC_006958_1_prot_WP_003856790_1_966

8. L-serine deaminase (SERD_L), EC 4.3.1.17, 4.3.1.19, 4.3.1.15
   L-Serine -> Pyruvate + Ammonium  (cytosol)
   Genes: lcl_NC_006958_1_prot_WP_011014022_1_951 or lcl_NC_006958_1_prot_WP_011014507_1_1599

9. Pyruvate dehydrogenase (PDH), EC 1.2.1.51, 1.8.1.4, 1.2.4.1, 1.2.1.-, 2.3.1.12
   Pyruvate + NAD+ + CoA -> NADH + Acetyl-CoA + CO2  (cytosol)
   Genes: lcl_NC_006958_1_prot_WP_042383473_1_2879 or (lcl_NC_006958_1_prot_WP_011014958_1_2098 and lcl_NC_006958_1_prot_WP_011014985_1_2132) or (lcl_NC_006958_1_prot_WP_011013602_1_357 and lcl_NC_006958_1_prot_WP_011014958_1_2098 and lcl_NC_006958_1_prot_WP_011014985_1_2132)

10. Pyruvate dehydrogenase (lipoamide) (PDHa), EC 1.2.4.1
   Pyruvate + Lipoamide + H+ -> CO2 + S-Acetyldihydrolipoamide  (cytosol)
   Genes: lcl_NC_006958_1_prot_WP_011013602_1_357

11. Tryptophan synthase (indoleglycerol phosphate) (TRPS1), EC 4.2.1.20
   C'-(3-Indolyl)-glycerol 3-phosphate + L-Serine -> Glyceraldehyde 3-phosphate + H2O + L-Tryptophan  (cytosol)
   Genes: lcl_NC_006958_1_prot_WP_004567953_1_2902 or (lcl_NC_006958_1_prot_WP_004567953_1_2902 and lcl_NC_006958_1_prot_WP_004567954_1_2903)

12. Tryptophan synthase (indole) (TRPS2), EC 4.2.1.122, 4.2.1.20
   Indole + L-Serine -> L-Tryptophan + H2O  (cytosol)
   Genes: lcl_NC_006958_1_prot_WP_004567953_1_2902 or (lcl_NC_006958_1_prot_WP_004567953_1_2902 and lcl_NC_006958_1_prot_WP_004567954_1_2903)

13. Phosphoglycerate mutase (PGM), EC 5.4.2.11, 5.4.2.12, 5.4.2.1
   D-Glycerate 2-phosphate <-> 3-Phospho-D-glycerate  (cytosol)
   Genes: lcl_NC_006958_1_prot_WP_003855496_1_392 or lcl_NC_006958_1_prot_WP_003859605_1_2123 or lcl_NC_006958_1_prot_WP_011013662_1_443

14. Glycerate kinase (GLYCK2), EC 2.7.1.165, 2.7.1.31
   ATP + (R)-Glycerate -> H+ + ADP + D-Glycerate 2-phosphate  (cytosol)
   Genes: lcl_NC_006958_1_prot_WP_011014866_1_1973

15. HSDx
   NADH + L-Aspartate 4-semialdehyde + H+ -> L-Homoserine + NAD+  (cytosol)
   Genes: lcl_NC_006958_1_prot_WP_003854900_1_1147

16. Homoserine kinase (HSK), EC 2.7.1.39
   L-Homoserine + ATP -> O-Phospho-L-homoserine + H+ + ADP  (cytosol)
   Genes: lcl_NC_006958_1_prot_WP_011014183_1_1148

17. Threonine synthase (THRS), EC 4.2.3.1
   O-Phospho-L-homoserine + H2O -> L-Threonine + Phosphate  (cytosol)
   Genes: lcl_NC_006958_1_prot_WP_011014964_1_2110

18. L-threonine deaminase (THRD_L), EC 4.3.1.19
   L-Threonine -> Ammonium + 2-Oxobutanoate  (cytosol)
   Genes: lcl_NC_006958_1_prot_WP_003862033_1_2019 or lcl_NC_006958_1_prot_WP_011014022_1_951 or lcl_NC_006958_1_prot_WP_011014507_1_1599

19. Homoserine dehydrogenase (NADPH) (HSDy), EC 1.1.1.3
   L-Aspartate 4-semialdehyde + NADPH + H+ -> L-Homoserine + NADP+  (cytosol)
   Genes: lcl_NC_006958_1_prot_WP_003854900_1_1147

20. Pyruvate dehydrogenase (dihydrolipoamide dehydrogenase) reversible (PDHcr), EC 1.8.1.4, 1.8.1.-
   NAD+ + Dihydrolipoamide -> NADH + Lipoamide + H+  (cytosol)
   Genes: lcl_NC_006958_1_prot_WP_011013602_1_357 or lcl_NC_006958_1_prot_WP_011013815_1_665

21. D-serine deaminase (SERD_D), EC 4.3.1.18
   D-Serine -> Pyruvate + Ammonium  (cytosol)
   Genes: lcl_NC_006958_1_prot_WP_011014507_1_1599

22. Tryptophan synthase (indoleglycerol phosphate) (TRPS3), EC 4.1.2.8, 4.2.1.20
   C'-(3-Indolyl)-glycerol 3-phosphate -> Glyceraldehyde 3-phosphate + Indole  (cytosol)
   Genes: lcl_NC_006958_1_prot_WP_004567953_1_2902 or (lcl_NC_006958_1_prot_WP_004567953_1_2902 and lcl_NC_006958_1_prot_WP_004567954_1_2903)